One subsystem of Gut microbiome atlas model msp_0266, a genome-scale metabolic model of Fusobacterium ulcerans (metagenomic species pangenome msp_0266): 4 reactions.
The model file names no subsystems; reactions are grouped by the subsystem or pathway that their identifiers have in BiGG, VMH, KEGG or MetaCyc, so a group may be only a fragment of its pathway.

1. L-Glutamate racemase, EC 5.1.1.3
   L-Glutamate <=> D-Glutamate  (cytosol)

2. UDP-N-acetylmuramoyl-L-alanine:D-glutamate ligase(ADP-forming), EC 6.3.2.9
   ATP + D-Glutamate + UDP-N-acetylmuramoyl-L-alanine => ADP + Phosphate + H+ + UDP-N-acetylmuramoyl-L-alanyl-D-glutamate  (cytosol)

3. D-Glutamine amidohydrolase, EC 3.5.1.2, 3.5.1.35, 3.5.1.38
   H2O + D-Glutamine => NH3 + D-Glutamate  (cytosol)

4. UDP-N-acetylmuramate:L-alanine ligase (ADP-forming), EC 6.3.2.8
   ATP + L-Alanine + UDP-MurNAc => ADP + Phosphate + H+ + UDP-N-acetylmuramoyl-L-alanine  (cytosol)

Subsystem: D-Glutamine and D-glutamate metabolism